Generated by homology with MetaCyc database (JunGeng/Microbiota-D3): propanoyl CoA degradation I
Organism: Alistipes putredinis DSM 17216
3 reactions and 4 genes.

1. propionyl-CoA carboxylase;propionyl CoA carboxylase (PROPIONYL-COA-CARBOXY-RXN), EC 6.4.1.3
   ATP + hydrogencarbonate + propanoyl-CoA <=> ADP + (S)-methylmalonyl-CoA + H+ + phosphate  (system)
   Genes: ALIPUT_RS01670 [WP_004327878.1]
   Rhea 23723; KEGG R01859

2. methylmalonyl-CoA epimerase;DL-methylmalonyl-CoA racemase;methylmalonyl CoA epimerase (METHYLMALONYL-COA-EPIM-RXN), EC 5.1.99.1
   (R)-methylmalonyl-CoA <=> (S)-methylmalonyl-CoA  (system)
   Genes: mce [WP_004327876.1]
   Rhea 20556; KEGG R02765

3. methylmalonyl-CoA mutase (METHYLMALONYL-COA-MUT-RXN), EC 5.4.99.2
   (R)-methylmalonyl-CoA <=> succinyl-CoA  (system)
   Genes: ALIPUT_RS11690 [WP_004330219.1] or scpA [WP_004330220.1]
   Rhea 22891; KEGG R00833

Genes: ALIPUT_RS01670, ALIPUT_RS11690, scpA, mce